De Novo Triacylglycerol Biosynthesis TG(8:0/14:0/19:0) (SMP0026836, PW027711)

Organism: Homo sapiens
Category: Metabolic

Summary:
A triglyceride (TG, triacylglycerol, TAG, or triacylglyceride) is an ester derived from glycerol and three fatty acids. Triglycerides are the main constituents of body fat in humans and other animals, as well as vegetable fat. They are also present in the blood to enable the bidirectional transference of adipose fat and blood glucose from the liver, and are a major component of human skin oils. (Wikipedia) De novo biosynthesis of triglycerides is also known as the phosphatidic acid pathway, and it is mainly associated with the liver and adipose tissue. All membrane-localized enzymes are coloured dark green in the image. First, dihydroxyacetone phosphate (or glycerone phosphate) from glycolysis is used by the cytosolic enzyme glycerol-3-phosphate dehydrogenase [NAD(+)] to synthesize sn-glycerol 3-phosphate. Second, the mitochondrial outer membrane enzyme glycerol-3-phosphate acyltransferase esterifies an acyl-group to the sn-1 position of sn-glycerol 3-phosphate to form 1-acyl-sn-glycerol 3-phosphate (lysophosphatidic acid or LPA). The next three steps are localized to the endoplasmic reticulum membrane. The enzyme 1-acyl-sn-glycerol-3-phosphate acyltransferase converts LPA into phosphatidic acid (1,2-diacyl-sn-glycerol 3-phosphate) by esterifying an acyl-group to the sn-2 position of the glycerol backbone. Next, magnesium-dependent phosphatidate phosphatase catalyzes the conversion of phosphatidic acid into diacylglycerol. Last, the enzyme diacylglycerol O-acyltransferase synthesizes triacylglycerol from diacylglycerol and a fatty acyl-CoA.

Reactions and transport:
1. NADH + Dihydroxyacetone phosphate + Hydrogen Ion => NAD + Glycerol 3-phosphate; catalysed by Glycerol-3-phosphate dehydrogenase [NAD(+)], cytoplasmic (GPD1)
2. Octanoyl-CoA + Glycerol 3-phosphate => Coenzyme A + LPA(8:0/0:0); catalysed by Glycerol-3-phosphate acyltransferase 1, mitochondrial (GPAM)
3. LPA(8:0/0:0) + Tetradecanoyl-CoA => Coenzyme A + PA(8:0/14:0); catalysed by 1-acyl-sn-glycerol-3-phosphate acyltransferase alpha (AGPAT1)
4. Water + PA(8:0/14:0) => DG(8:0/14:0/0:0) + Phosphate; catalysed by Phosphatidate phosphatase LPIN1 (LPIN1)
5. Nonadecanoyl-CoA + DG(8:0/14:0/0:0) => Coenzyme A + TG(8:0/14:0/19:0); catalysed by Diacylglycerol O-acyltransferase 1 (DGAT1)

Linked pathways:
Glycolysis via Dihydroxyacetone phosphate

Proteins:
Glycerol-3-phosphate acyltransferase 1, mitochondrial (GPAM, Q9HCL2); Glycerol-3-phosphate dehydrogenase [NAD(+)], cytoplasmic (GPD1, P21695); 1-acyl-sn-glycerol-3-phosphate acyltransferase alpha (AGPAT1, Q99943); Diacylglycerol O-acyltransferase 1 (DGAT1, O75907); Phosphatidate phosphatase LPIN1 (LPIN1, Q14693)

Metabolites:
Coenzyme A; DG(8:0/14:0/0:0); Dihydroxyacetone phosphate; Glycerol 3-phosphate; Hydrogen Ion; LPA(8:0/0:0); NAD; NADH; Nonadecanoyl-CoA; Octanoyl-CoA; PA(8:0/14:0); Phosphate; TG(8:0/14:0/19:0); Tetradecanoyl-CoA; Water

References:
PMID 18238778, PMID 21873652, PMID 16214399, PMID 8944226, PMID 24549054, PMID 7772607, PMID 14702039, PMID 17974005